AGORA2 Streptococcus mitis bv 2 str SK95: Tyrosine metabolism
Organism: Streptococcus mitis bv 2 str SK95
6 reactions and 13 genes.

reaction | equation | compartment | EC | gene rule | PMID
34DHOXPEGOX: 3, 4-Dihydroxyphenylethyleneglycol:NAD+ Oxidoreductase | 3,4-Dihydroxymandelaldehyde + proton + Nicotinamide adenine dinucleotide - reduced <=> 3,4-Dihydroxyphenylethyleneglycol + Nicotinamide adenine dinucleotide | cytosol | 1.1.1.1 | HMPREF9965_RS11780 or HMPREF9965_RS12035 | -
PPND: prephenate dehydrogenase | Nicotinamide adenine dinucleotide + Prephenate => 3-(4-hydroxyphenyl)pyruvate + Carbon dioxide + Nicotinamide adenine dinucleotide - reduced | cytosol | 1.3.1.12 | HMPREF9965_RS05720 or WP_001140851.1 | -
34HPPORdc: 4-Hydroxyphenylpyruvate:oxygen oxidoreductase (decarboxylating) | 2 3-(4-hydroxyphenyl)pyruvate + O2 => 2 4-hydroxyphenylacetate + 2 Carbon dioxide | cytosol | - | WP_000191808.1 or HMPREF9965_RS07060 | -
TYRTA: Tyrosine Transaminase | 2-Oxoglutarate + L-tyrosine <=> 3-(4-hydroxyphenyl)pyruvate + L-glutamate | cytosol | 2.6.1.1, 2.6.1.5, 2.6.1.57, 2.6.1.9 | (HMPREF9965_RS06045 or WP_001205300.1 or WP_000777444.1) or HMPREF9965_RS10320 | -
PPND2: PrephenateNADP+ oxidoreductase(decarboxylating) | Nicotinamide adenine dinucleotide phosphate + Prephenate => 3-(4-hydroxyphenyl)pyruvate + Carbon dioxide + Nicotinamide adenine dinucleotide phosphate - reduced | cytosol | 1.3.1.13 | WP_001140851.1 or HMPREF9965_RS05720 | -
PTPT: ATP:[protein]-L-tyrosine O-phosphotransferase (receptor-type) | ATP + proton + Protein tyrosine <=> Protein Tyrosine Phosphate + ADP | cytosol | - | WP_025170869.1 or HMPREF9965_RS07405 or WP_001048120.1 | -

Genes: HMPREF9965_RS11780, HMPREF9965_RS12035, WP_000191808.1, HMPREF9965_RS07060, HMPREF9965_RS05720, WP_001140851.1, WP_025170869.1, HMPREF9965_RS07405, WP_001048120.1, HMPREF9965_RS06045, WP_001205300.1, WP_000777444.1, HMPREF9965_RS10320